Glycerophospholipid metabolism in Streptococcus mutans 3SN1
Subsystem of AGORA2 Streptococcus mutans 3SN1, a genome-scale metabolic model of Streptococcus mutans 3SN1, version 2.01. It holds 129 reactions and 37 genes.

reaction | equation | compartment | EC | gene rule | PMID
AIHPDCOATA: 14-methyl-hexa-decanoyl-ACP[acyl-carrier-protein] transferase | 14-methyl-hexa-decanoyl-ACP + CoA <=> acyl carrier protein + fa12coa,Anteiso-C17:0 CoA Anteisoheptadecanoyl-CoA | cytosol | 2.3.1.180 | SMU26_RS00065 or SMU26_RS00060 or SMU26_RS02855 or WP_002273003.1 | -
2MBCOATA: 2-methylbutanoyl-CoA[acyl-carrier-protein] transferase | 2-methylbutanoyl-CoA(4-) + acyl carrier protein <=> 2-methylbutanoyl-ACP,2-methylbutyryl-ACP + CoA | cytosol | 2.3.1.180 | SMU26_RS02855 or SMU26_RS00060 or WP_002273003.1 or SMU26_RS00065 | -
AIPDCOATA: 12-methyl-tetra-decanoyl-ACP[acyl-carrier-protein] transferase | 12-methyl-tetra-decanoyl-ACP + CoA <=> acyl carrier protein + fa4coa,Anteiso-C15:0 CoA Anteisopentadecanoyl-CoA | cytosol | 2.3.1.180 | WP_002273003.1 or SMU26_RS02855 or SMU26_RS00060 or SMU26_RS00065 | -
IBCOATA: 2-methylpropionyl-CoA[acyl-carrier-protein] transferase | acyl carrier protein + isobutyryl-CoA(4-) <=> 2-methylpropionyl-ACP,isobutyryl-ACP + CoA | cytosol | 2.3.1.180 | SMU26_RS00065 or SMU26_RS00060 or SMU26_RS02855 or WP_002273003.1 | -
IHDCOATA: 14-methyl-pentadecanoyl-ACP[acyl-carrier-protein] transferase | 14-methyl-pentadecanoyl-ACP + CoA <=> acyl carrier protein + fa6coa,Iso-C16:0 CoA Isohexadecanoyl-CoA | cytosol | 2.3.1.180 | WP_002273003.1 or SMU26_RS00060 or SMU26_RS02855 or SMU26_RS00065 | -
IHPDCOATA: 15-methyl-hexa-decanoyl-ACP[acyl-carrier-protein] transferase | 15-methyl-hexa-decanoyl-ACP + CoA <=> acyl carrier protein + fa11coa, Iso-C17:0 CoA Isoheptadecanoyl-CoA | cytosol | 2.3.1.180 | SMU26_RS00065 or WP_002273003.1 or SMU26_RS02855 or SMU26_RS00060 | -
IPDCOATA: 13-methyl-tetra-decanoyl-ACP[acyl-carrier-protein] transferase | 13-methyl-tetra-decanoyl-ACP + CoA <=> acyl carrier protein + fa3coa,Iso-C15:0 CoA Isopentadecanoyl-CoA | cytosol | 2.3.1.180 | WP_002273003.1 or SMU26_RS02855 or SMU26_RS00060 or SMU26_RS00065 | -
ITDCOATA: 12-methyl-tridecanoyl-ACP[acyl-carrier-protein] transferase | 12-methyl-tridecanoyl-ACP + CoA <=> acyl carrier protein + fa1coa,Iso-C14:0 CoA Isotetradecanoyl-CoA | cytosol | 2.3.1.180 | WP_002273003.1 or SMU26_RS02855 or SMU26_RS00060 or SMU26_RS00065 | -
IVCOATA: 3-methylbutanoyl-CoA[acyl-carrier-protein] transferase | acyl carrier protein + Isovaleryl-CoA <=> 3-methylbutanoyl-ACP,isovaleryl-ACP + CoA | cytosol | 2.3.1.180 | SMU26_RS00065 or SMU26_RS02855 or SMU26_RS00060 or WP_002273003.1 | -
PMTCOATA: hexadecanoyl-ACP[acyl-carrier-protein] transferase | CoA + Palmitoyl-ACP (n-C16:0ACP) <=> acyl carrier protein + Palmitoyl-CoA (n-C16:0CoA) | cytosol | 2.3.1.180 | WP_002273003.1 or SMU26_RS02855 or SMU26_RS00060 or SMU26_RS00065 | -
STCOATA: stearyl-ACP[acyl-carrier-protein] transferase | CoA + Octadecanoyl-ACP (n-C18:0ACP) <=> acyl carrier protein + Stearoyl-CoA (n-C18:0CoA) | cytosol | 2.3.1.180 | SMU26_RS00065 or SMU26_RS02855 or SMU26_RS00060 or WP_002273003.1 | -
TDCOATA: tetradecanoyl-ACP[acyl-carrier-protein] transferase | CoA + Myristoyl-ACP (n-C14:0ACP) <=> acyl carrier protein + Tetradecanoyl-CoA (n-C14:0CoA) | cytosol | 2.3.1.180 | SMU26_RS00065 or WP_002273003.1 or SMU26_RS00060 or SMU26_RS02855 | -
ACOAAGPAT140: myristoyl-1-acylglycerol-3-phosphate O-acyltransferase | 1-tetradecanoyl-sn-glycerol 3-phosphate + Tetradecanoyl-CoA (n-C14:0CoA) => CoA + 1,2-ditetradecanoyl-sn-glycerol 3-phosphate | cytosol | 2.3.1.51 | SMU26_RS03340 or WP_002261917.1 | -
DASYN140: CDP-diacylglycerol synthetase (n-C14:0) | CTP + H+ + 1,2-ditetradecanoyl-sn-glycerol 3-phosphate => CDP-1,2-ditetradecanoylglycerol + Diphosphate | cytosol | 2.7.7.41 | WP_002268131.1 or SMU26_RS08085 | -
PGSA140: Phosphatidylglycerol synthase (n-C14:0) | CDP-1,2-ditetradecanoylglycerol + Glycerol 3-phosphate => CMP + H+ + Phosphatidylglycerophosphate (ditetradecanoyl, n-C14:0) | cytosol | 2.7.8.5 | SMU26_RS00615 or WP_002262451.1 | -
PGPP140: phosphatidylglycerol phosphate phosphatase (n-C14:0) | H2O + Phosphatidylglycerophosphate (ditetradecanoyl, n-C14:0) => Phosphatidylglycerol (ditetradecanoyl, n-C14:0) + phosphate | cytosol | 3.1.3.27 | SMU26_RS02325 | -
CLPNS140: myristoyl-cardiolipin synthase | 2 Phosphatidylglycerol (ditetradecanoyl, n-C14:0) <=> cardiolipin (tetratetradecanoyl, n-C14:0) + Glycerol | cytosol | 2.7.8.- | SMU26_RS04305 | -
CLPNS160: palmitoyl-cardiolipin synthase | 2 Phosphatidylglycerol (dihexadecanoyl, n-C16:0) <=> cardiolipin (tetrahexadecanoyl, n-C16:0) + Glycerol | cytosol | 2.7.8.- | SMU26_RS04305 | -
CLPNS180: stearoyl-cardiolipin synthase | 2 Phosphatidylglycerol (dioctadecanoyl, n-C18:0) <=> cardiolipin (tetraoctadecanoyl, n-C18:0) + Glycerol | cytosol | 2.7.8.- | SMU26_RS04305 | -
CLPNSAI15: anteisopentadecanoyl-cardiolipin synthase | 2 Phosphatidylglycerol (12-methyl-tetradecanoyl, anteiso-C15) <=> cardiolipin (12-methyl-tetradecanoyl, anteiso-C15) + Glycerol | cytosol | 2.7.8.- | SMU26_RS04305 | -
CLPNSAI17: anteisoheptadecanoyl-cardiolipin synthase | 2 Phosphatidylglycerol (14-methyl-hexadecanoyl, anteiso-C17) <=> cardiolipin (14-methyl-hexadecanoyl, anteiso-C17) + Glycerol | cytosol | 2.7.8.- | SMU26_RS04305 | -
CLPNSI14: isotetradecanoyl-cardiolipin synthase | 2 Phosphatidylglycerol (12-methyltridecanoyl, iso-C14) <=> cardiolipin (12-methyl-tridecanoyl, iso-C14) + Glycerol | cytosol | 2.7.8.- | SMU26_RS04305 | -
CLPNSI15: isopentadecanoyl-cardiolipin synthase | 2 Phosphatidylglycerol (13-methyltetradecanoyl, iso-C15) <=> cardiolipin (13-methyl-tetradecanoyl, iso-C15) + Glycerol | cytosol | 2.7.8.- | SMU26_RS04305 | -
CLPNSI16: isohexadecanoyl-cardiolipin synthase | 2 Phosphatidylglycerol (14-methylpentadecanoyl, iso-C16) <=> cardiolipin (14-methyl-pentadecanoyl, iso-C16) + Glycerol | cytosol | 2.7.8.- | SMU26_RS04305 | -
CLPNSI17: isoheptadecanoyl-cardiolipin synthase | 2 Phosphatidylglycerol (15-methyl-hexadecanoyl, iso-C17) <=> cardiolipin (15-methyl-hexadecanoyl, iso-C17) + Glycerol | cytosol | 2.7.8.- | SMU26_RS04305 | -
GLYCDx: Glycerol dehydrogenase | Glycerol + NAD+ => glycerone + H+ + NADH | cytosol | 1.1.1.6 | (I6L88_RS03000 or WP_002272857.1 or SMU26_RS09105 or SMU26_RS00960) or (WP_002272857.1 or I6L88_RS03000 or SMU26_RS09105 or SMU26_RS00960) | -
ACOAAGPAT180: stearoyl-1-acylglycerol-3-phosphate O-acyltransferase | 1-octadecanoyl-sn-glycerol 3-phosphate + Stearoyl-CoA (n-C18:0CoA) => CoA + 1,2-dioctadecanoyl-sn-glycerol 3-phosphate | cytosol | 2.3.1.51 | WP_002261917.1 or SMU26_RS03340 | -
DASYN180: CDP-diacylglycerol synthetase (n-C18:0) | CTP + H+ + 1,2-dioctadecanoyl-sn-glycerol 3-phosphate => CDP-1,2-dioctadecanoylglycerol + Diphosphate | cytosol | 2.7.7.41 | SMU26_RS08085 or WP_002268131.1 | -
PGSA180: Phosphatidylglycerol synthase (n-C18:0) | CDP-1,2-dioctadecanoylglycerol + Glycerol 3-phosphate => CMP + H+ + Phosphatidylglycerophosphate (dioctadecanoyl, n-C18:0) | cytosol | 2.7.8.5 | WP_002262451.1 or SMU26_RS00615 | -
PGPP180: phosphatidylglycerol phosphate phosphatase (n-C18:0) | H2O + Phosphatidylglycerophosphate (dioctadecanoyl, n-C18:0) => Phosphatidylglycerol (dioctadecanoyl, n-C18:0) + phosphate | cytosol | 3.1.3.27 | SMU26_RS02325 | -
PSSA180: Phosphatidylserine syntase (n-C18:0) | CDP-1,2-dioctadecanoylglycerol + L-serine => CMP + H+ + phosphatidylserine (dioctadecanoyl, n-C18:0) | cytosol | 2.7.8.8 | - | -
PSD180: Phosphatidylserine decarboxylase (n-C18:0) | H+ + phosphatidylserine (dioctadecanoyl, n-C18:0) => CO2 + phosphatidylethanolamine (dioctadecanoyl, n-C18:0) | cytosol | 4.1.1.65 | - | -
PAPA180: Phosphatidate phosphatase (n-C18:0) | H2O + 1,2-dioctadecanoyl-sn-glycerol 3-phosphate => 1,2-Diacyl-sn-glycerol (dioctadecanoyl, n-C18:0) + phosphate | cytosol | 3.1.3.4 | - | -
DAGK180: diacylglycerol kinase (n-C18:0) | 1,2-Diacyl-sn-glycerol (dioctadecanoyl, n-C18:0) + ATP => ADP + H+ + 1,2-dioctadecanoyl-sn-glycerol 3-phosphate | cytosol | 2.7.1.107 | SMU26_RS01675 or I6L88_RS02015 | -
ACOAAGPAT160: palmitoyl-1-acylglycerol-3-phosphate O-acyltransferase | 1-hexadecanoyl-sn-glycerol 3-phosphate + Palmitoyl-CoA (n-C16:0CoA) => CoA + 1,2-dihexadecanoyl-sn-glycerol 3-phosphate | cytosol | 2.3.1.51 | SMU26_RS03340 or WP_002261917.1 | -
DASYN160: CDP-diacylglycerol synthetase (n-C16:0) | CTP + H+ + 1,2-dihexadecanoyl-sn-glycerol 3-phosphate => CDP-1,2-dihexadecanoylglycerol + Diphosphate | cytosol | 2.7.7.41 | WP_002268131.1 or SMU26_RS08085 | -
PGSA160: Phosphatidylglycerol synthase (n-C16:0) | CDP-1,2-dihexadecanoylglycerol + Glycerol 3-phosphate => CMP + H+ + Phosphatidylglycerophosphate (dihexadecanoyl, n-C16:0) | cytosol | 2.7.8.5 | WP_002262451.1 or SMU26_RS00615 | -
PGPP160: phosphatidylglycerol phosphate phosphatase (n-C16:0) | H2O + Phosphatidylglycerophosphate (dihexadecanoyl, n-C16:0) => Phosphatidylglycerol (dihexadecanoyl, n-C16:0) + phosphate | cytosol | 3.1.3.27 | SMU26_RS02325 | -
ACOAAGPATI14: isotetradecanoyl-1-acylglycerol-3-phosphate O-acyltransferase | 1-isotetradecanoyl-sn-glycerol 3-phosphate (12-methyl-tridecanoyl, iso-C14) + fa1coa,Iso-C14:0 CoA Isotetradecanoyl-CoA => CoA + H+ + 1,2-diisotetradecanoyl-sn-glycerol 3-phosphate (12-methyl-tridecanoyl, iso-C14) | cytosol | 2.3.1.51 | WP_002261917.1 or SMU26_RS03340 | -
DASYNI14: isotetradecanoyl-phosphatidate cytidylyltransferase | CTP + H+ + 1,2-diisotetradecanoyl-sn-glycerol 3-phosphate (12-methyl-tridecanoyl, iso-C14) => CDP-1,2-diisotetradecanoylglycerol (12-methyl-tridecanoyl, iso-C14) + Diphosphate | cytosol | 2.7.7.41 | SMU26_RS08085 or WP_002268131.1 | -
PGSAI14: isotetradecanoyl-CDPdiacylglycerolsn-glycerol-3-phosphate 3-phosphatidyltransferase | CDP-1,2-diisotetradecanoylglycerol (12-methyl-tridecanoyl, iso-C14) + Glycerol 3-phosphate => CMP + H+ + Phosphatidylglycerophosphate (12-methyltridecanoyl, iso-C14) | cytosol | 2.7.8.5 | SMU26_RS00615 or WP_002262451.1 | -
PGPPI14: isotetradecanoyl-Phosphatidylglycerophosphate phosphohydrolase | H2O + Phosphatidylglycerophosphate (12-methyltridecanoyl, iso-C14) => Phosphatidylglycerol (12-methyltridecanoyl, iso-C14) + phosphate | cytosol | 3.1.3.27 | SMU26_RS02325 | -
G3PATI14: isotetradecanoyl-glycerol-3-phosphate O-acyltransferase | Glycerol 3-phosphate + H+ + fa1coa,Iso-C14:0 CoA Isotetradecanoyl-CoA => 1-isotetradecanoyl-sn-glycerol 3-phosphate (12-methyl-tridecanoyl, iso-C14) + CoA | cytosol | 2.3.1.15 | WP_002268210.1 or (SMU26_RS08775 and SMU26_RS07770) | -
ACOAAGPATI15: isopentadecanoyl-1-acylglycerol-3-phosphate O-acyltransferase | 1-isopentadecanoyl-sn-glycerol 3-phosphate (13-methyl-tetradecanoyl, iso-C15) + fa3coa,Iso-C15:0 CoA Isopentadecanoyl-CoA => CoA + H+ + 1,2-diisopentadecanoyl-sn-glycerol 3-phosphate (13-methyl-tetradecanoyl, iso-C15) | cytosol | 2.3.1.51 | SMU26_RS03340 or WP_002261917.1 | -
DASYNI15: isopentadecanoyl-phosphatidate cytidylyltransferase | CTP + H+ + 1,2-diisopentadecanoyl-sn-glycerol 3-phosphate (13-methyl-tetradecanoyl, iso-C15) => CDP-1,2-diisopentadecanoylglycerol (13-methyl-tetradecanoyl, iso-C15) + Diphosphate | cytosol | 2.7.7.41 | WP_002268131.1 or SMU26_RS08085 | -
PGSAI15: isopentadecanoyl-CDPdiacylglycerolsn-glycerol-3-phosphate 3-phosphatidyltransferase | CDP-1,2-diisopentadecanoylglycerol (13-methyl-tetradecanoyl, iso-C15) + Glycerol 3-phosphate => CMP + H+ + Phosphatidylglycerophosphate (13-methyltetradecanoyl, iso-C15) | cytosol | 2.7.8.5 | SMU26_RS00615 or WP_002262451.1 | -
PGPPI15: isopentadecanoyl-Phosphatidylglycerophosphate phosphohydrolase | H2O + Phosphatidylglycerophosphate (13-methyltetradecanoyl, iso-C15) => Phosphatidylglycerol (13-methyltetradecanoyl, iso-C15) + phosphate | cytosol | 3.1.3.27 | SMU26_RS02325 | -
G3PATI15: isopentadecanoyl-glycerol-3-phosphate O-acyltransferase | Glycerol 3-phosphate + H+ + fa3coa,Iso-C15:0 CoA Isopentadecanoyl-CoA => 1-isopentadecanoyl-sn-glycerol 3-phosphate (13-methyl-tetradecanoyl, iso-C15) + CoA | cytosol | 2.3.1.15 | WP_002268210.1 or (SMU26_RS07770 and SMU26_RS08775) | -
ACOAAGPATI17: isoheptadecanoyl-1-acylglycerol-3-phosphate O-acyltransferase | 1-isoheptadecanoyl-sn-glycerol 3-phosphate (15-methyl-hexadecanoyl, iso-C17) + fa11coa, Iso-C17:0 CoA Isoheptadecanoyl-CoA => CoA + 1,2-diisoheptadecanoyl-sn-glycerol 3-phosphate (15-methyl-hexadecanoyl, iso-C17) | cytosol | 2.3.1.51 | SMU26_RS03340 or WP_002261917.1 | -
DASYNI17: isoheptadecanoyl-phosphatidate cytidylyltransferase | CTP + H+ + 1,2-diisoheptadecanoyl-sn-glycerol 3-phosphate (15-methyl-hexadecanoyl, iso-C17) => CDP-1,2-diisoheptadecanoylglycerol (15-methyl-hexadecanoyl, iso-C17) + Diphosphate | cytosol | 2.7.7.41 | SMU26_RS08085 or WP_002268131.1 | -
PGSAI17: isoheptadecanoyl-CDPdiacylglycerolsn-glycerol-3-phosphate 3-phosphatidyltransferase | CDP-1,2-diisoheptadecanoylglycerol (15-methyl-hexadecanoyl, iso-C17) + Glycerol 3-phosphate => CMP + H+ + Phosphatidylglycerophosphate (15-methyl-hexadecanoyl, iso-C17) | cytosol | 2.7.8.5 | WP_002262451.1 or SMU26_RS00615 | -
PGPPI17: isoheptadecanoyl-Phosphatidylglycerophosphate phosphohydrolase | H2O + Phosphatidylglycerophosphate (15-methyl-hexadecanoyl, iso-C17) => Phosphatidylglycerol (15-methyl-hexadecanoyl, iso-C17) + phosphate | cytosol | 3.1.3.27 | SMU26_RS02325 | -
PSSAI17: isoheptadecanoyl-CDPdiacylglycerol-serine O-phosphatidyltransferase | CDP-1,2-diisoheptadecanoylglycerol (15-methyl-hexadecanoyl, iso-C17) + L-serine => CMP + H+ + Phosphatidylserine (15-methyl-hexadecanoyl, iso-C17) | cytosol | 2.7.8.8 | - | -
PSDI17: isoheptadecanoyl-phosphatidylserine decarboxylase | H+ + Phosphatidylserine (15-methyl-hexadecanoyl, iso-C17) => CO2 + Phosphatidylethanolamine (15-methyl-hexadecanoyl, iso-C17) | cytosol | 4.1.1.65 | - | -
PAI17P: isoheptadecanoyl-phosphatidic acid phosphatase | H2O + 1,2-diisoheptadecanoyl-sn-glycerol 3-phosphate (15-methyl-hexadecanoyl, iso-C17) => 1,2-Diisoheptadecanoyl-sn-glycerol + phosphate | cytosol | 3.1.3.4 | - | -
IHDGK: isoheptadecanoyl-Diacylglycerol kinase | 1,2-Diisoheptadecanoyl-sn-glycerol + ATP => ADP + H+ + 1,2-diisoheptadecanoyl-sn-glycerol 3-phosphate (15-methyl-hexadecanoyl, iso-C17) | cytosol | 2.7.1.107 | SMU26_RS01675 or I6L88_RS02015 | -
G3PATI17: isoheptadecanoyl-glycerol-3-phosphate O-acyltransferase | Glycerol 3-phosphate + fa11coa, Iso-C17:0 CoA Isoheptadecanoyl-CoA => 1-isoheptadecanoyl-sn-glycerol 3-phosphate (15-methyl-hexadecanoyl, iso-C17) + CoA | cytosol | 2.3.1.15 | WP_002268210.1 or (SMU26_RS08775 and SMU26_RS07770) | -
ACOAAGPATI16: isohexadecanoyl-1-acylglycerol-3-phosphate O-acyltransferase | 1-isohexadecanoyl-sn-glycerol 3-phosphate (14-methyl-pentadecanoyl, iso-C16) + fa6coa,Iso-C16:0 CoA Isohexadecanoyl-CoA => CoA + H+ + 1,2-diisohexadecanoyl-sn-glycerol 3-phosphate (14-methyl-pentadecanoyl, iso-C16) | cytosol | 2.3.1.51 | WP_002261917.1 or SMU26_RS03340 | -
DASYNI16: isohexadecanoyl-phosphatidate cytidylyltransferase | CTP + H+ + 1,2-diisohexadecanoyl-sn-glycerol 3-phosphate (14-methyl-pentadecanoyl, iso-C16) => CDP-1,2-diisohexadecanoylglycerol (14-methyl-pentadecanoyl, iso-C16) + Diphosphate | cytosol | 2.7.7.41 | SMU26_RS08085 or WP_002268131.1 | -
PGSAI16: isohexadecanoyl-CDPdiacylglycerolsn-glycerol-3-phosphate 3-phosphatidyltransferase | CDP-1,2-diisohexadecanoylglycerol (14-methyl-pentadecanoyl, iso-C16) + Glycerol 3-phosphate => CMP + H+ + Phosphatidylglycerophosphate (14-methylpentadecanoyl, iso-C16) | cytosol | 2.7.8.5 | WP_002262451.1 or SMU26_RS00615 | -
PGPPI16: isohexadecanoyl-Phosphatidylglycerophosphate phosphohydrolase | H2O + Phosphatidylglycerophosphate (14-methylpentadecanoyl, iso-C16) => Phosphatidylglycerol (14-methylpentadecanoyl, iso-C16) + phosphate | cytosol | 3.1.3.27 | SMU26_RS02325 | -
G3PATI16: isohexadecanoyl-glycerol-3-phosphate O-acyltransferase | Glycerol 3-phosphate + H+ + fa6coa,Iso-C16:0 CoA Isohexadecanoyl-CoA => 1-isohexadecanoyl-sn-glycerol 3-phosphate (14-methyl-pentadecanoyl, iso-C16) + CoA | cytosol | 2.3.1.15 | WP_002268210.1 or (SMU26_RS08775 and SMU26_RS07770) | -
ACOAAGPATAI15: anteisopentadecanoyl-1-acylglycerol-3-phosphate O-acyltransferase | 1-anteisopentadecanoyl-sn-glycerol 3-phosphate (12-methyl-tetradecanoyl, anteiso-C15) + fa4coa,Anteiso-C15:0 CoA Anteisopentadecanoyl-CoA => CoA + H+ + 1,2-dianteisopentadecanoyl-sn-glycerol 3-phosphate (12-methyl-tetradecanoyl, anteiso-C15) | cytosol | 2.3.1.51 | WP_002261917.1 or SMU26_RS03340 | -
DASYNAI15: anteisopentadecanoyl-phosphatidate cytidylyltransferase | CTP + H+ + 1,2-dianteisopentadecanoyl-sn-glycerol 3-phosphate (12-methyl-tetradecanoyl, anteiso-C15) => CDP-1,2-dianteisopentadecanoylglycerol (12-methyl-tetradecanoyl, anteiso-C15) + Diphosphate | cytosol | 2.7.7.41 | WP_002268131.1 or SMU26_RS08085 | -
PGSAAI15: anteisopentadecanoyl-CDPdiacylglycerolsn-glycerol-3-phosphate 3-phosphatidyltransferase | CDP-1,2-dianteisopentadecanoylglycerol (12-methyl-tetradecanoyl, anteiso-C15) + Glycerol 3-phosphate => CMP + H+ + Phosphatidylglycerophosphate (12-methyl-tetradecanoyl, anteiso-C15) | cytosol | 2.7.8.5 | SMU26_RS00615 or WP_002262451.1 | -
PGPPAI15: anteisopentadecanoyl-Phosphatidylglycerophosphate phosphohydrolase | H2O + Phosphatidylglycerophosphate (12-methyl-tetradecanoyl, anteiso-C15) => Phosphatidylglycerol (12-methyl-tetradecanoyl, anteiso-C15) + phosphate | cytosol | 3.1.3.27 | SMU26_RS02325 | -
G3PATAI15: anteisopentadecanoyl-glycerol-3-phosphate O-acyltransferase | fa4coa,Anteiso-C15:0 CoA Anteisopentadecanoyl-CoA + Glycerol 3-phosphate + H+ => 1-anteisopentadecanoyl-sn-glycerol 3-phosphate (12-methyl-tetradecanoyl, anteiso-C15) + CoA | cytosol | 2.3.1.15 | WP_002268210.1 or (SMU26_RS08775 and SMU26_RS07770) | -
ACOAAGPATAI17: anteisoheptadecanoyl-1-acylglycerol-3-phosphate O-acyltransferase | 1-anteisoheptadecanoyl-sn-glycerol 3-phosphate (14-methyl-hexadecanoyl, anteiso-C17) + fa12coa,Anteiso-C17:0 CoA Anteisoheptadecanoyl-CoA => CoA + 1,2-dianteisoheptadecanoyl-sn-glycerol 3-phosphate (14-methyl-hexadecanoyl, anteiso-C17) | cytosol | 2.3.1.51 | WP_002261917.1 or SMU26_RS03340 | -
DASYNAI17: anteisoheptadecanoyl-phosphatidate cytidylyltransferase | CTP + H+ + 1,2-dianteisoheptadecanoyl-sn-glycerol 3-phosphate (14-methyl-hexadecanoyl, anteiso-C17) => CDP-1,2-dianteisoheptadecanoylglycerol (14-methyl-hexadecanoyl, anteiso-C17) + Diphosphate | cytosol | 2.7.7.41 | SMU26_RS08085 or WP_002268131.1 | -
PGSAAI17: anteisoheptadecanoyl-CDPdiacylglycerolsn-glycerol-3-phosphate 3-phosphatidyltransferase | CDP-1,2-dianteisoheptadecanoylglycerol (14-methyl-hexadecanoyl, anteiso-C17) + Glycerol 3-phosphate => CMP + H+ + Phosphatidylglycerophosphate (14-methyl-hexadecanoyl, anteiso-C17) | cytosol | 2.7.8.5 | SMU26_RS00615 or WP_002262451.1 | -
PGPPAI17: anteisoheptadecanoyl-Phosphatidylglycerophosphate phosphohydrolase | H2O + Phosphatidylglycerophosphate (14-methyl-hexadecanoyl, anteiso-C17) => Phosphatidylglycerol (14-methyl-hexadecanoyl, anteiso-C17) + phosphate | cytosol | 3.1.3.27 | SMU26_RS02325 | -
PSSAAI17: anteisoheptadecanoyl-CDPdiacylglycerol-serine O-phosphatidyltransferase | CDP-1,2-dianteisoheptadecanoylglycerol (14-methyl-hexadecanoyl, anteiso-C17) + L-serine => CMP + H+ + Phosphatidylserine (14-methyl-hexadecanoyl, anteiso-C17) | cytosol | 2.7.8.8 | - | -
PSDAI17: anteisoheptadecanoyl-phosphatidylserine decarboxylase | H+ + Phosphatidylserine (14-methyl-hexadecanoyl, anteiso-C17) => CO2 + Phosphatidylethanolamine (14-methyl-hexadecanoyl, anteiso-C17) | cytosol | 4.1.1.65 | - | -
PAAI17P: anteisoheptadecanoyl-phosphatidic acid phosphatase | H2O + 1,2-dianteisoheptadecanoyl-sn-glycerol 3-phosphate (14-methyl-hexadecanoyl, anteiso-C17) => 1,2-Dianteisoheptadecanoyl-sn-glycerol + phosphate | cytosol | 3.1.3.4 | - | -
AIHDUDPMG: anteisoheptadecanoyl-UDP-glucosyltransferase (monoglucosyl) | 1,2-Dianteisoheptadecanoyl-sn-glycerol + UDPglucose <=> H+ + Monoglucosyl-1,2 dianteisoheptadecanoylglycerol + UDP | cytosol | - | - | -
AIHDUPDG: anteisoheptadecanoyl-UDP-glucosyltransferase (diglucosyl) | Monoglucosyl-1,2 dianteisoheptadecanoylglycerol + UDPglucose <=> Diglucosyl-1,2 dianteisoheptadecanoylglycerol + H+ + UDP | cytosol | - | - | -
IAHDGK: anteisoheptadecanoyl-Diacylglycerol kinase | 1,2-Dianteisoheptadecanoyl-sn-glycerol + ATP => ADP + H+ + 1,2-dianteisoheptadecanoyl-sn-glycerol 3-phosphate (14-methyl-hexadecanoyl, anteiso-C17) | cytosol | 2.7.1.107 | SMU26_RS01675 or I6L88_RS02015 | -
G3PATAI17: anteisoheptadecanoyl-glycerol-3-phosphate O-acyltransferase | fa12coa,Anteiso-C17:0 CoA Anteisoheptadecanoyl-CoA + Glycerol 3-phosphate => 1-anteisoheptadecanoyl-sn-glycerol 3-phosphate (14-methyl-hexadecanoyl, anteiso-C17) + CoA | cytosol | 2.3.1.15 | WP_002268210.1 or (SMU26_RS07770 and SMU26_RS08775) | -
CHCOAL: 6-carboxyhexanoate-CoA ligase | ATP + CoA + Pimelate => AMP + Pimeloyl-CoA + Diphosphate | cytosol | 6.2.1.14 | - | -
DAGK120: diacylglycerol kinase (n-C12:0) | 1,2-Diacyl-sn-glycerol (didodecanoyl, n-C12:0) + ATP => ADP + H+ + 1,2-didodecanoyl-sn-glycerol 3-phosphate | cytosol | 2.7.1.107 | I6L88_RS02015 or SMU26_RS01675 | -
DASYN120: CDP-diacylglycerol synthetase (n-C12:0) | CTP + H+ + 1,2-didodecanoyl-sn-glycerol 3-phosphate => CDP-1,2-didodecanoylglycerol + Diphosphate | cytosol | 2.7.7.41 | WP_002268131.1 or SMU26_RS08085 | -
PGSA120: Phosphatidylglycerol synthase (n-C12:0) | CDP-1,2-didodecanoylglycerol + Glycerol 3-phosphate => CMP + H+ + Phosphatidylglycerophosphate (didodecanoyl, n-C12:0) | cytosol | 2.7.8.5 | SMU26_RS00615 or WP_002262451.1 | -
PGPP120: phosphatidylglycerol phosphate phosphatase (n-C14:0) | H2O + Phosphatidylglycerophosphate (didodecanoyl, n-C12:0) => Phosphatidylglycerol (didodecanoyl, n-C12:0) + phosphate | cytosol | 3.1.3.27 | SMU26_RS02325 | -
DAGK140: diacylglycerol kinase (n-C14:0) | 1,2-Diacyl-sn-glycerol (ditetradecanoyl, n-C14:0) + ATP => ADP + H+ + 1,2-ditetradecanoyl-sn-glycerol 3-phosphate | cytosol | 2.7.1.107 | I6L88_RS02015 or SMU26_RS01675 | -
DAGK141: diacylglycerol kinase (n-C14:1) | 1,2-Diacyl-sn-glycerol (ditetradec-7-enoyl, n-C14:1) + ATP => ADP + H+ + 1,2-ditetradec-7-enoyl-sn-glycerol 3-phosphate | cytosol | 2.7.1.107 | SMU26_RS01675 or I6L88_RS02015 | -
DASYN141: CDP-diacylglycerol synthetase (n-C14:1) | CTP + H+ + 1,2-ditetradec-7-enoyl-sn-glycerol 3-phosphate => CDP-1,2-ditetradec-7-enoylglycerol + Diphosphate | cytosol | 2.7.7.41 | SMU26_RS08085 or WP_002268131.1 | -
PGSA141: Phosphatidylglycerol synthase (n-C14:1) | CDP-1,2-ditetradec-7-enoylglycerol + Glycerol 3-phosphate => CMP + H+ + Phosphatidylglycerophosphate (ditetradec-7-enoyl, n-C14:1) | cytosol | 2.7.8.5 | WP_002262451.1 or SMU26_RS00615 | -
PGPP141: phosphatidylglycerol phosphate phosphatase (n-C14:1) | H2O + Phosphatidylglycerophosphate (ditetradec-7-enoyl, n-C14:1) => Phosphatidylglycerol (ditetradec-7-enoyl, n-C14:1) + phosphate | cytosol | 3.1.3.27 | SMU26_RS02325 | -
DAGK160: diacylglycerol kinase (n-C16:0) | 1,2-Diacyl-sn-glycerol (dihexadecanoyl, n-C16:0) + ATP => ADP + H+ + 1,2-dihexadecanoyl-sn-glycerol 3-phosphate | cytosol | 2.7.1.107 | SMU26_RS01675 or I6L88_RS02015 | -
DAGK161: diacylglycerol kinase (n-C16:1) | 1,2-Diacyl-sn-glycerol (dihexadec-9-enoyl, n-C16:1) + ATP => ADP + H+ + 1,2-dihexadec-9-enoyl-sn-glycerol 3-phosphate | cytosol | 2.7.1.107 | SMU26_RS01675 or I6L88_RS02015 | -
DASYN161: CDP-diacylglycerol synthetase (n-C16:1) | CTP + H+ + 1,2-dihexadec-9-enoyl-sn-glycerol 3-phosphate => CDP-1,2-dihexadec-9-enoylglycerol + Diphosphate | cytosol | 2.7.7.41 | WP_002268131.1 or SMU26_RS08085 | -
PGSA161: Phosphatidylglycerol synthase (n-C16:1) | CDP-1,2-dihexadec-9-enoylglycerol + Glycerol 3-phosphate => CMP + H+ + Phosphatidylglycerophosphate (dihexadec-9-enoyl, n-C16:1) | cytosol | 2.7.8.5 | SMU26_RS00615 or WP_002262451.1 | -
PGPP161: phosphatidylglycerol phosphate phosphatase (n-C16:1) | H2O + Phosphatidylglycerophosphate (dihexadec-9-enoyl, n-C16:1) => Phosphatidylglycerol (dihexadec-9-enoyl, n-C16:1) + phosphate | cytosol | 3.1.3.27 | SMU26_RS02325 | -
DAGK181: diacylglycerol kinase (n-C18:1) | 1,2-Diacyl-sn-glycerol (dioctadec-11-enoyl, n-C18:1) + ATP => ADP + H+ + 1,2-dioctadec-11-enoyl-sn-glycerol 3-phosphate | cytosol | 2.7.1.107 | SMU26_RS01675 or I6L88_RS02015 | -
DASYN181: CDP-diacylglycerol synthetase (n-C18:1) | CTP + H+ + 1,2-dioctadec-11-enoyl-sn-glycerol 3-phosphate => CDP-1,2-dioctadec-11-enoylglycerol + Diphosphate | cytosol | 2.7.7.41 | SMU26_RS08085 or WP_002268131.1 | -
PGSA181: Phosphatidylglycerol synthase (n-C18:1) | CDP-1,2-dioctadec-11-enoylglycerol + Glycerol 3-phosphate => CMP + H+ + Phosphatidylglycerophosphate (dioctadec-11-enoyl, n-C18:1) | cytosol | 2.7.8.5 | WP_002262451.1 or SMU26_RS00615 | -
PGPP181: phosphatidylglycerol phosphate phosphatase (n-C18:1) | H2O + Phosphatidylglycerophosphate (dioctadec-11-enoyl, n-C18:1) => Phosphatidylglycerol (dioctadec-11-enoyl, n-C18:1) + phosphate | cytosol | 3.1.3.27 | SMU26_RS02325 | -
EPCTX: Ethanolamine-Phosphate Cytidylyltransferase | (2-Aminoethyl)phosphonate + CTP + H+ => CMP-2-aminoethylphosphonate + Diphosphate | cytosol | 2.7.7.14 | SMU26_RS08145 | -
GPDDA1: Glycerophosphodiester Phosphodiesterase (Glycerophosphocholine) | sn-Glycero-3-phosphocholine + H2O => Choline + Glycerol 3-phosphate + H+ | cytosol | 3.1.4.2, 3.1.4.46 | SMU26_RS02950 or SMU26_RS06695 or WP_002264577.1 | -
CHOLDH: Choline dehydrogenase (NADP) | Choline + NADP+ <=> betaine aldehyde + H+ + NADPH | cytosol | - | SMU26_RS04695 or SMU26_RS03245 | -
CHOLK: Choline Kinase | ATP + Choline => ADP + choline phosphate(1-) + H+ | cytosol | 2.7.1.32 | WP_002265109.1 or SMU26_RS03985 | -
G3PAT120: glycerol-3-phosphate acyltransferase (C12:0) | Dodecanoyl-ACP (n-C12:0ACP) + Glycerol 3-phosphate => 1-acyl-sn-glycerol 3-phosphate(2-) + acyl carrier protein | cytosol | 2.3.1.15 | WP_002268210.1 or (SMU26_RS07770 and SMU26_RS08775) | -
AGPAT120: 1-tetradecanoyl-sn-glycerol 3-phosphate O-acyltransferase (n-C12:0) | 1-acyl-sn-glycerol 3-phosphate(2-) + Dodecanoyl-ACP (n-C12:0ACP) => acyl carrier protein + 1,2-didodecanoyl-sn-glycerol 3-phosphate | cytosol | 2.3.1.51 | SMU26_RS03340 or WP_002261917.1 | -
G3PAT140: glycerol-3-phosphate acyltransferase (C14:0) | Glycerol 3-phosphate + Myristoyl-ACP (n-C14:0ACP) => 1-tetradecanoyl-sn-glycerol 3-phosphate + acyl carrier protein | cytosol | 2.3.1.15 | WP_002268210.1 or (SMU26_RS07770 and SMU26_RS08775) | -
AGPAT140: 1-tetradecanoyl-sn-glycerol 3-phosphate O-acyltransferase (n-C14:0) | 1-tetradecanoyl-sn-glycerol 3-phosphate + Myristoyl-ACP (n-C14:0ACP) => acyl carrier protein + 1,2-ditetradecanoyl-sn-glycerol 3-phosphate | cytosol | 2.3.1.51 | SMU26_RS03340 or WP_002261917.1 | -
G3PAT141: glycerol-3-phosphate acyltransferase (C14:1) | Glycerol 3-phosphate + cis-tetradec-7-enoyl-[acyl-carrier protein] (n-C14:1) => 1-tetradec-7-enoyl-sn-glycerol 3-phosphate + acyl carrier protein | cytosol | 2.3.1.15 | WP_002268210.1 or (SMU26_RS08775 and SMU26_RS07770) | -
AGPAT141: 1-tetradec-7-enoyl-sn-glycerol 3-phosphate O-acyltransferase (n-C14:1) | 1-tetradec-7-enoyl-sn-glycerol 3-phosphate + cis-tetradec-7-enoyl-[acyl-carrier protein] (n-C14:1) => acyl carrier protein + 1,2-ditetradec-7-enoyl-sn-glycerol 3-phosphate | cytosol | 2.3.1.51 | WP_002261917.1 or SMU26_RS03340 | -
G3PAT160: glycerol-3-phosphate acyltransferase (C16:0) | Glycerol 3-phosphate + Palmitoyl-ACP (n-C16:0ACP) => 1-hexadecanoyl-sn-glycerol 3-phosphate + acyl carrier protein | cytosol | 2.3.1.15 | WP_002268210.1 or (SMU26_RS08775 and SMU26_RS07770) | -
AGPAT160: 1-hexadecanoyl-sn-glycerol 3-phosphate O-acyltransferase (n-C16:0) | 1-hexadecanoyl-sn-glycerol 3-phosphate + Palmitoyl-ACP (n-C16:0ACP) => acyl carrier protein + 1,2-dihexadecanoyl-sn-glycerol 3-phosphate | cytosol | 2.3.1.51 | SMU26_RS03340 or WP_002261917.1 | -
G3PAT161: glycerol-3-phosphate acyltransferase (C16:1) | Glycerol 3-phosphate + cis-hexadec-9-enoyl-[acyl-carrier protein] (n-C16:1) => 1-hexadec-9-enoyl-sn-glycerol 3-phosphate + acyl carrier protein | cytosol | 2.3.1.15 | WP_002268210.1 or (SMU26_RS07770 and SMU26_RS08775) | -
AGPAT161: 1-hexadec-7-enoyl-sn-glycerol 3-phosphate O-acyltransferase (n-C16:1) | 1-hexadec-9-enoyl-sn-glycerol 3-phosphate + cis-hexadec-9-enoyl-[acyl-carrier protein] (n-C16:1) => acyl carrier protein + 1,2-dihexadec-9-enoyl-sn-glycerol 3-phosphate | cytosol | 2.3.1.51 | WP_002261917.1 or SMU26_RS03340 | -
G3PAT180: glycerol-3-phosphate acyltransferase (C18:0) | Glycerol 3-phosphate + Octadecanoyl-ACP (n-C18:0ACP) => 1-octadecanoyl-sn-glycerol 3-phosphate + acyl carrier protein | cytosol | 2.3.1.15 | WP_002268210.1 or (SMU26_RS08775 and SMU26_RS07770) | -
AGPAT180: 1-octadecanoyl-sn-glycerol 3-phosphate O-acyltransferase (n-C18:0) | 1-octadecanoyl-sn-glycerol 3-phosphate + Octadecanoyl-ACP (n-C18:0ACP) => acyl carrier protein + 1,2-dioctadecanoyl-sn-glycerol 3-phosphate | cytosol | 2.3.1.51 | WP_002261917.1 or SMU26_RS03340 | -
G3PAT181: glycerol-3-phosphate acyltransferase (C18:1) | Glycerol 3-phosphate + cis-octadec-11-enoyl-[acyl-carrier protein] (n-C18:1) => 1-octadec-11-enoyl-sn-glycerol 3-phosphate + acyl carrier protein | cytosol | 2.3.1.15 | WP_002268210.1 or (SMU26_RS08775 and SMU26_RS07770) | -
AGPAT181: 1-octadec-7-enoyl-sn-glycerol 3-phosphate O-acyltransferase (n-C18:1) | 1-octadec-11-enoyl-sn-glycerol 3-phosphate + cis-octadec-11-enoyl-[acyl-carrier protein] (n-C18:1) => acyl carrier protein + 1,2-dioctadec-11-enoyl-sn-glycerol 3-phosphate | cytosol | 2.3.1.51 | WP_002261917.1 or SMU26_RS03340 | -
G3PCT: glycerol-3-phosphate cytidylyltransferase | CTP + Glycerol 3-phosphate + H+ => CDPglycerol + Diphosphate | cytosol | 2.7.7.39 | - | -
G3PD1: Glycerol-3-Phosphate Dehydrogenase (NAD) | Glycerol 3-phosphate + NAD+ <=> Dihydroxyacetone phosphate + H+ + NADH | cytosol | 1.1.1.94 | SMU26_RS09555 or SMU26_RS09555 | -
ALKP: Alkaline Phosphatase | Dihydroxyacetone phosphate + H2O => glycerone + phosphate | cytosol | 3.1.3.1 | I6L88_RS05345 | -
GPOAT: Acyl-CoA:glycerone-phosphate O-acyltransferase | Acyl coenzyme A + Dihydroxyacetone phosphate <=> 1-acylglycerone 3-phosphate(2-) + CoA + H+ | cytosol | - | SMU26_RS00260 or metA | -
G3PD2: glycerol-3-phosphate dehydrogenase (NADP) | Glycerol 3-phosphate + NADP+ => Dihydroxyacetone phosphate + H+ + NADPH | cytosol | 1.1.1.94 | SMU26_RS09555 or SMU26_RS09555 | -
GPDDA2: Glycerophosphodiester phosphodiesterase (Glycerophosphoethanolamine) | sn-Glycero-3-phosphoethanolamine + H2O => Ethanolamine + Glycerol 3-phosphate + H+ | cytosol | 3.1.4.46 | WP_002264577.1 or SMU26_RS06695 or SMU26_RS02950 | -
GPDDA4: Glycerophosphodiester phosphodiesterase (Glycerophosphoglycerol) | Glycerophosphoglycerol + H2O => Glycerol 3-phosphate + Glycerol + H+ | cytosol | 3.1.4.46 | SMU26_RS02950 or SMU26_RS06695 or WP_002264577.1 | -
IAPDGK: anteisopentadecanoyl-Diacylglycerol kinase | 1,2-Dianteisopentadecanoyl-sn-glycerol + ATP => ADP + H+ + 1,2-dianteisopentadecanoyl-sn-glycerol 3-phosphate (12-methyl-tetradecanoyl, anteiso-C15) | cytosol | 2.7.1.107 | I6L88_RS02015 or SMU26_RS01675 | -
IHXDGK: isohexadecanoyl-Diacylglycerol kinase | 1,2-Diisohexadecanoyl-sn-glycerol + ATP => ADP + H+ + 1,2-diisohexadecanoyl-sn-glycerol 3-phosphate (14-methyl-pentadecanoyl, iso-C16) | cytosol | 2.7.1.107 | I6L88_RS02015 or SMU26_RS01675 | -
IPDGK: isopentadecanoyl-Diacylglycerol kinase | 1,2-Diisopentadecanoyl-sn-glycerol + ATP => ADP + H+ + 1,2-diisopentadecanoyl-sn-glycerol 3-phosphate (13-methyl-tetradecanoyl, iso-C15) | cytosol | 2.7.1.107 | I6L88_RS02015 or SMU26_RS01675 | -
ITDGK: isotetradecanoyl-Diacylglycerol kinase | 1,2-Diisotetradecanoyl-sn-glycerol + ATP => ADP + H+ + 1,2-diisotetradecanoyl-sn-glycerol 3-phosphate (12-methyl-tridecanoyl, iso-C14) | cytosol | 2.7.1.107 | I6L88_RS02015 or SMU26_RS01675 | -
LPCHOL23AM: Lysolecithin 2,3-acylmutase | 2-Acyl-Sn-Glycero-3-Phosphocholine <=> lysophosphatidylcholine | cytosol | - | WP_002273232.1 or SMU26_RS05920 | -
PETHCT: Phosphoethanolamine Cytidyltransferase | CTP + O-phosphonatoethanaminium(1-) + H+ => CDP-ethanolamine(1-) + Diphosphate | cytosol | 2.7.7.14 | SMU26_RS08145 | -
AGLPET: Alkyl Acylglycerol Phosphoethanolamine Transferase | 1-alkyl 2-acylglycerol + CDP-ethanolamine(1-) + H+ => 1-alkyl 2-acylglycerol 3-phosphoethanolamine + CMP + H2O | cytosol | - | WP_002273154.1 or SMU26_RS04860 | -